Pathway: Biosynthesis of cofactors - Rathayibacter rathayi
KEGG pathway rry01240
Organism: Rathayibacter rathayi (Prokaryotes > Bacteria > Actinomycetota > Rathayibacter)
The steps and any description are KEGG's general ones. This genome's genes are matched to them by orthology.
Class: Pathway map

Pyrimidine ribonucleotide biosynthesis, UMP => UDP/UTP,CDP/CTP (module M00052, complete in this genome)
1) UMP <=> UDP. ATP + UMP <=> ADP + UDP (R00158, EC 2.7.4.22). Catalysed by uridylate kinase: C1O28_06715.
2) UDP <=> UTP. ATP + UDP <=> ADP + UTP (R00156, EC 2.7.4.6). Catalysed by nucleoside-diphosphate kinase: C1O28_06295.
3) UTP => CTP. ATP + UTP + Ammonia <=> ADP + Orthophosphate + CTP (R00571, EC 6.3.4.2). Catalysed by CTP synthase: C1O28_04415. Alternatively: ATP + UTP + L-Glutamine + H2O <=> ADP + Orthophosphate + CTP + L-Glutamate (R00573, EC 6.3.4.2). Catalysed by CTP synthase: C1O28_04415.
4) CTP <=> CDP. ATP + CDP <=> ADP + CTP (R00570, EC 2.7.4.6). Catalysed by nucleoside-diphosphate kinase: C1O28_06295.

NAD biosynthesis, aspartate => quinolinate => NAD (module M00115, complete in this genome)
1) L-Aspartate => Iminoaspartate. L-Aspartate + Oxygen <=> Iminoaspartate + Hydrogen peroxide (R00481, EC 1.4.3.16). Catalysed by L-aspartate oxidase: nadB (C1O28_08525).
2) Iminoaspartate => Quinolinate. Quinolinate + 2 H2O + Orthophosphate <=> Iminoaspartate + Glycerone phosphate (R04292, EC 2.5.1.72). Catalysed by quinolinate synthase: C1O28_08520.
3) Quinolinate => Nicotinate D-ribonucleotide. Nicotinate D-ribonucleotide + Diphosphate + CO2 <=> Quinolinate + 5-Phospho-alpha-D-ribose 1-diphosphate (R03348, EC 2.4.2.19). Catalysed by nicotinate-nucleotide pyrophosphorylase (carboxylating): C1O28_08530.
4) Nicotinate D-ribonucleotide => Deamino-NAD+. ATP + Nicotinate D-ribonucleotide <=> Diphosphate + Deamino-NAD+ (R03005, EC 2.7.7.18). Catalysed by nicotinate-nucleotide adenylyltransferase: C1O28_06245.
5) Deamino-NAD+ => NAD+. ATP + Deamino-NAD+ + Ammonia <=> AMP + Diphosphate + NAD+ (R00189, EC 6.3.1.5). Catalysed by NAD+ synthase: C1O28_12935.

Coenzyme A biosynthesis, pantothenate => CoA (module M00120, complete in this genome)
1) Pantothenate => D-4'-Phosphopantothenate. ATP + Pantothenate <=> ADP + D-4'-Phosphopantothenate (R03018, EC 2.7.1.33). Catalysed by type I pantothenate kinase: C1O28_01850.
2) D-4'-Phosphopantothenate => (R)-4'-Phosphopantothenoyl-L-cysteine. CTP + D-4'-Phosphopantothenate + L-Cysteine <=> CMP + Diphosphate + (R)-4'-Phosphopantothenoyl-L-cysteine (R04231, EC 6.3.2.5). Catalysed by phosphopantothenoylcysteine decarboxylase / phosphopantothenate---cysteine ligase: coaBC (C1O28_05355).
3) (R)-4'-Phosphopantothenoyl-L-cysteine => Pantetheine 4'-phosphate. (R)-4'-Phosphopantothenoyl-L-cysteine <=> Pantetheine 4'-phosphate + CO2 (R03269, EC 4.1.1.36). Catalysed by phosphopantothenoylcysteine decarboxylase / phosphopantothenate---cysteine ligase: coaBC.
4) Pantetheine 4'-phosphate => Dephospho-CoA. ATP + Pantetheine 4'-phosphate <=> Diphosphate + Dephospho-CoA (R03035, EC 2.7.7.3). Catalysed by pantetheine-phosphate adenylyltransferase: C1O28_07705.
5) Dephospho-CoA => CoA. ATP + Dephospho-CoA <=> ADP + CoA (R00130, EC 2.7.1.24). Catalysed by dephospho-CoA kinase: C1O28_05540.

Adenine ribonucleotide biosynthesis, IMP => ADP,ATP (module M00049, complete in this genome)
1) IMP => N6-(1,2-Dicarboxyethyl)-AMP. GTP + IMP + L-Aspartate <=> GDP + Orthophosphate + N6-(1,2-Dicarboxyethyl)-AMP (R01135, EC 6.3.4.4). Catalysed by adenylosuccinate synthase: C1O28_12770.
2) N6-(1,2-Dicarboxyethyl)-AMP => AMP. N6-(1,2-Dicarboxyethyl)-AMP <=> Fumarate + AMP (R01083, EC 4.3.2.2). Catalysed by adenylosuccinate lyase: C1O28_14755.
3) AMP => ADP. ATP + AMP <=> 2 ADP (R00127, EC 2.7.4.3). Catalysed by adenylate kinase: C1O28_01680, C1O28_05480.
4) ADP => ATP. ATP + NDP <=> ADP + Nucleoside triphosphate (R00331, EC 2.7.4.6). Catalysed by nucleoside-diphosphate kinase: C1O28_06295.

Lipoic acid biosynthesis, plants and bacteria, octanoyl-ACP => dihydrolipoyl-E2/H (module M00881, complete in this genome)
1) Octanoyl-[acp] => [Lipoyl-carrier protein E2]-N6-octanoyl-L-lysine. Octanoyl-[acp] + Lipoyl-carrier protein E2 <=> [Lipoyl-carrier protein E2]-N6-octanoyl-L-lysine + Acyl-carrier protein (R12427, EC 2.3.1.181). Catalysed by lipoyl(octanoyl) transferase: C1O28_06845.
2) [Lipoyl-carrier protein E2]-N6-octanoyl-L-lysine => Enzyme N6-(dihydrolipoyl)lysine. [Lipoyl-carrier protein E2]-N6-octanoyl-L-lysine + [Fe-S] cluster scaffold protein carrying a [4Fe-4S]2+ cluster + 2 S-Adenosyl-L-methionine + 2 Reduced [2Fe-2S] ferredoxin + 8 H+ <=> Enzyme N6-(dihydrolipoyl)lysine + [Fe-S] cluster scaffold protein + 2 Hydrogen sulfide + 4 Fe2+ + 2 L-Methionine + 2 5'-Deoxyadenosine + 2 Oxidized [2Fe-2S] ferredoxin (R12423, EC 2.8.1.8). Catalysed by lipoyl synthase: lipA (C1O28_06850).
3) From the substrate of step 1: Octanoyl-[acp] => [Glycine cleavage system H]-N6-octanoyl-L-lysine. Octanoyl-[acp] + Glycine cleavage system H <=> [Glycine cleavage system H]-N6-octanoyl-L-lysine + Acyl-carrier protein (R12428, EC 2.3.1.181). Catalysed by lipoyl(octanoyl) transferase: C1O28_06845.
4) [Glycine cleavage system H]-N6-octanoyl-L-lysine => Dihydrolipoylprotein. [Glycine cleavage system H]-N6-octanoyl-L-lysine + [Fe-S] cluster scaffold protein carrying a [4Fe-4S]2+ cluster + 2 S-Adenosyl-L-methionine + 2 Reduced [2Fe-2S] ferredoxin + 8 H+ <=> Dihydrolipoylprotein + [Fe-S] cluster scaffold protein + 2 Hydrogen sulfide + 4 Fe2+ + 2 L-Methionine + 2 5'-Deoxyadenosine + 2 Oxidized [2Fe-2S] ferredoxin (R12424, EC 2.8.1.8). Catalysed by lipoyl synthase: lipA.

Riboflavin biosynthesis, plants and bacteria, GTP => riboflavin/FMN/FAD (module M00125, partly present)
1) GTP => 2,5-Diamino-6-(5-phospho-D-ribosylamino)pyrimidin-4(3H)-one. GTP + 4 H2O <=> Formate + 2,5-Diamino-6-(5-phospho-D-ribosylamino)pyrimidin-4(3H)-one + 2 Orthophosphate (R00425, EC 3.5.4.25). Catalysed by 3,4-dihydroxy 2-butanone 4-phosphate synthase / GTP cyclohydrolase II: C1O28_09660.
2) 2,5-Diamino-6-(5-phospho-D-ribosylamino)pyrimidin-4(3H)-one => 5-Amino-6-(5'-phosphoribosylamino)uracil. 2,5-Diamino-6-(5-phospho-D-ribosylamino)pyrimidin-4(3H)-one + H2O <=> 5-Amino-6-(5'-phosphoribosylamino)uracil + Ammonia (R03459, EC 3.5.4.26). Catalysed by diaminohydroxyphosphoribosylaminopyrimidine deaminase / 5-amino-6-(5-phosphoribosylamino)uracil reductase: ribD (C1O28_09650).
3) 5-Amino-6-(5'-phosphoribosylamino)uracil => 5-Amino-6-(5'-phospho-D-ribitylamino)uracil. 5-Amino-6-(5'-phospho-D-ribitylamino)uracil + NADP+ <=> 5-Amino-6-(5'-phosphoribosylamino)uracil + NADPH + H+ (R03458, EC 1.1.1.193). Catalysed by diaminohydroxyphosphoribosylaminopyrimidine deaminase / 5-amino-6-(5-phosphoribosylamino)uracil reductase: ribD.
4) 5-Amino-6-(5'-phospho-D-ribitylamino)uracil => 5-Amino-6-(1-D-ribitylamino)uracil. Reaction R07280. No gene is listed for this step.
5) New starting compound: D-Ribulose 5-phosphate => L-3,4-Dihydroxybutan-2-one 4-phosphate. D-Ribulose 5-phosphate <=> L-3,4-Dihydroxybutan-2-one 4-phosphate + Formate (R07281, EC 4.1.99.12). Catalysed by 3,4-dihydroxy 2-butanone 4-phosphate synthase / GTP cyclohydrolase II: C1O28_09660.
6) 5-Amino-6-(1-D-ribitylamino)uracil + L-3,4-Dihydroxybutan-2-one 4-phosphate => 6,7-Dimethyl-8-(D-ribityl)lumazine. 5-Amino-6-(1-D-ribitylamino)uracil + L-3,4-Dihydroxybutan-2-one 4-phosphate <=> 6,7-Dimethyl-8-(D-ribityl)lumazine + 2 H2O + Orthophosphate (R04457, EC 2.5.1.78). Catalysed by 6,7-dimethyl-8-ribityllumazine synthase: C1O28_09665.
7) 6,7-Dimethyl-8-(D-ribityl)lumazine => Riboflavin. 2 6,7-Dimethyl-8-(D-ribityl)lumazine <=> Riboflavin + 5-Amino-6-(1-D-ribitylamino)uracil (R00066, EC 2.5.1.9). Catalysed by riboflavin synthase: C1O28_09655.
8) Riboflavin => FMN. ATP + Riboflavin <=> ADP + FMN (R00549, EC 2.7.1.26). Catalysed by riboflavin kinase / FMN adenylyltransferase: C1O28_07960.
9) FMN => FAD. ATP + FMN <=> Diphosphate + FAD (R00161, EC 2.7.7.2). Catalysed by riboflavin kinase / FMN adenylyltransferase: C1O28_07960.

Heme biosynthesis, plants and bacteria, glutamate => heme (module M00121, partly present)
1) L-Glutamate => L-Glutamyl-tRNA(Glu). tRNA(Glu) + L-Glutamate + ATP <=> L-Glutamyl-tRNA(Glu) + Diphosphate + AMP (R05578, EC 6.1.1.17). Catalysed by glutamyl-tRNA synthetase: C1O28_03920.
2) L-Glutamyl-tRNA(Glu) => (S)-4-Amino-5-oxopentanoate. L-Glutamyl-tRNA(Glu) + NADPH + H+ <=> (S)-4-Amino-5-oxopentanoate + tRNA(Glu) + NADP+ (R04109, EC 1.2.1.70). Catalysed by glutamyl-tRNA reductase: C1O28_00570.
3) (S)-4-Amino-5-oxopentanoate => 5-Aminolevulinate. 5-Aminolevulinate <=> (S)-4-Amino-5-oxopentanoate (R02272, EC 5.4.3.8). Catalysed by glutamate-1-semialdehyde 2,1-aminomutase: hemL (C1O28_00630).
4) 5-Aminolevulinate => Porphobilinogen. 2 5-Aminolevulinate <=> Porphobilinogen + 2 H2O (R00036, EC 4.2.1.24). Catalysed by porphobilinogen synthase: C1O28_00625.
5) Porphobilinogen => Hydroxymethylbilane. 4 Porphobilinogen + H2O <=> Hydroxymethylbilane + 4 Ammonia (R00084, EC 2.5.1.61). Catalysed by hydroxymethylbilane synthase: C1O28_00610.
6) Hydroxymethylbilane => Uroporphyrinogen III. Hydroxymethylbilane <=> Uroporphyrinogen III + H2O (R03165, EC 4.2.1.75). Catalysed by uroporphyrinogen-III synthase: C1O28_00615.
7) Uroporphyrinogen III => Coproporphyrinogen III. Reaction R03197. No gene is listed for this step.
8) Coproporphyrinogen III => Protoporphyrinogen IX. Reaction R03220 or R06895. No gene is listed for this step.
9) Protoporphyrinogen IX => Protoporphyrin. Protoporphyrinogen IX + 3 Oxygen <=> Protoporphyrin + 3 Hydrogen peroxide (R03222, EC 1.3.3.4). Catalysed by protoporphyrinogen/coproporphyrinogen III oxidase: C1O28_00580.
10) Protoporphyrin => Heme. Protoporphyrin + Fe2+ <=> Heme + 2 H+ (R00310, EC 4.98.1.1). Catalysed by protoporphyrin/coproporphyrin ferrochelatase: C1O28_00605.

Menaquinone biosynthesis, chorismate (+ polyprenyl-PP) => menaquinol (module M00116, partly present)
1) Chorismate <=> Isochorismate (R01717, EC 5.4.4.2). Catalysed by menaquinone-specific isochorismate synthase: C1O28_10680.
2) Isochorismate => 2-Succinyl-5-enolpyruvyl-6-hydroxy-3-cyclohexene-1-carboxylate. Isochorismate + 2-Oxoglutarate <=> 2-Succinyl-5-enolpyruvyl-6-hydroxy-3-cyclohexene-1-carboxylate + CO2 (R08165, EC 2.2.1.9). Catalysed by 2-succinyl-5-enolpyruvyl-6-hydroxy-3-cyclohexene-1-carboxylate synthase: menD (C1O28_10690).
3) 2-Succinyl-5-enolpyruvyl-6-hydroxy-3-cyclohexene-1-carboxylate => (1R,6R)-6-Hydroxy-2-succinylcyclohexa-2,4-diene-1-carboxylate. Reaction R08166. No gene is listed for this step.
4) (1R,6R)-6-Hydroxy-2-succinylcyclohexa-2,4-diene-1-carboxylate => 2-Succinylbenzoate. 2-Succinylbenzoate + H2O <=> (1R,6R)-6-Hydroxy-2-succinylcyclohexa-2,4-diene-1-carboxylate (R04031, EC 4.2.1.113). Catalysed by o-succinylbenzoate synthase: C1O28_10740.
5) 2-Succinylbenzoate => 2-Succinylbenzoyl-CoA. ATP + 2-Succinylbenzoate + CoA <=> AMP + Diphosphate + 2-Succinylbenzoyl-CoA (R04030, EC 6.2.1.26). Catalysed by o-succinylbenzoate---CoA ligase: C1O28_10710.
6) 2-Succinylbenzoyl-CoA => 1,4-Dihydroxy-2-naphthoyl-CoA. 2-Succinylbenzoyl-CoA <=> 1,4-Dihydroxy-2-naphthoyl-CoA + H2O (R07263, EC 4.1.3.36). Catalysed by naphthoate synthase: C1O28_10715.
7) 1,4-Dihydroxy-2-naphthoyl-CoA => 1,4-Dihydroxy-2-naphthoate. Reaction R07262. No gene is listed for this step.
8) 1,4-Dihydroxy-2-naphthoate + all-trans-Polyprenyl diphosphate => Demethylmenaquinol. all-trans-Polyprenyl diphosphate + 1,4-Dihydroxy-2-naphthoate <=> Demethylmenaquinol + Diphosphate + CO2 (R10757, EC 2.5.1.74). Catalysed by 1,4-dihydroxy-2-naphthoate polyprenyltransferase: C1O28_10705.
9) Demethylmenaquinol => Menaquinol. Demethylmenaquinol + S-Adenosyl-L-methionine <=> Menaquinol + S-Adenosyl-L-homocysteine (R09736, EC 2.1.1.163). Catalysed by demethylmenaquinone methyltransferase / 2-methoxy-6-polyprenyl-1,4-benzoquinol methylase: C1O28_10675.

Heme biosynthesis, bacteria, glutamyl-tRNA => coproporphyrin III => heme (module M00926, partly present)
1) L-Glutamyl-tRNA(Glu) => (S)-4-Amino-5-oxopentanoate. Reaction R04109 (C1O28_00570), as in step 2 of module M00121.
2) (S)-4-Amino-5-oxopentanoate => 5-Aminolevulinate. Reaction R02272 (hemL), as in step 3 of module M00121.
3) 5-Aminolevulinate => Porphobilinogen. Reaction R00036 (C1O28_00625), as in step 4 of module M00121.
4) Porphobilinogen => Hydroxymethylbilane. Reaction R00084 (C1O28_00610), as in step 5 of module M00121.
5) Hydroxymethylbilane => Uroporphyrinogen III. Reaction R03165 (C1O28_00615), as in step 6 of module M00121.
6) Uroporphyrinogen III => Coproporphyrinogen III. Reaction R03197. No gene is listed for this step.
7) Coproporphyrinogen III => Coproporphyrin III. Coproporphyrinogen III + 3 Oxygen <=> Coproporphyrin III + 3 Hydrogen peroxide (R04178, EC 1.3.3.15). Catalysed by protoporphyrinogen/coproporphyrinogen III oxidase: C1O28_00580.
8) Coproporphyrin III => Fe-coproporphyrin III. Fe-coproporphyrin III + 2 H+ <=> Coproporphyrin III + Fe2+ (R11329, EC 4.99.1.9). Catalysed by protoporphyrin/coproporphyrin ferrochelatase: C1O28_00605.
9) Fe-coproporphyrin III => Heme. Reaction R11522. No gene is listed for this step.

De novo pyrimidine biosynthesis, glutamine (+ PRPP) => UMP (module M00051, partly present)
1) L-Glutamine => Carbamoyl phosphate. 2 ATP + L-Glutamine + HCO3- + H2O <=> 2 ADP + Orthophosphate + L-Glutamate + Carbamoyl phosphate (R00575, EC 6.3.5.5). Catalysed by carbamoyl-phosphate synthase large subunit: carB (C1O28_05335); carbamoyl-phosphate synthase small subunit: C1O28_05330.
2) Carbamoyl phosphate => N-Carbamoyl-L-aspartate. Carbamoyl phosphate + L-Aspartate <=> Orthophosphate + N-Carbamoyl-L-aspartate (R01397, EC 2.1.3.2). Catalysed by aspartate carbamoyltransferase catalytic subunit: C1O28_05320.
3) N-Carbamoyl-L-aspartate => (S)-Dihydroorotate. (S)-Dihydroorotate + H2O <=> N-Carbamoyl-L-aspartate (R01993, EC 3.5.2.3). Catalysed by dihydroorotase: C1O28_05325.
4) (S)-Dihydroorotate => Orotate. (S)-Dihydroorotate + Quinone <=> Orotate + Hydroquinone (R01868, EC 1.3.5.2). Catalysed by dihydroorotate dehydrogenase: C1O28_04945.
5) Orotate + 5-Phospho-alpha-D-ribose 1-diphosphate => Orotidine 5'-phosphate. Orotidine 5'-phosphate + Diphosphate <=> Orotate + 5-Phospho-alpha-D-ribose 1-diphosphate (R01870, EC 2.4.2.10). Catalysed by orotate phosphoribosyltransferase: C1O28_12825.
6) Orotidine 5'-phosphate => UMP. Orotidine 5'-phosphate <=> UMP + CO2 (R00965, EC 4.1.1.23). Catalysed by orotidine-5'-phosphate decarboxylase: pyrF (C1O28_05340).

Pantothenate biosynthesis, valine/L-aspartate => pantothenate (module M00119, partly present)
1) L-Valine <=> 3-Methyl-2-oxobutanoic acid. L-Valine + 2-Oxoglutarate <=> 3-Methyl-2-oxobutanoic acid + L-Glutamate (R01214, EC 2.6.1.42). Catalysed by branched-chain amino acid aminotransferase: C1O28_03835.
2) 3-Methyl-2-oxobutanoic acid => 2-Dehydropantoate. 5,10-Methylenetetrahydrofolate + 3-Methyl-2-oxobutanoic acid + H2O <=> Tetrahydrofolate + 2-Dehydropantoate (R01226, EC 2.1.2.11). Catalysed by 3-methyl-2-oxobutanoate hydroxymethyltransferase: panB (C1O28_06190).
3) 2-Dehydropantoate => (R)-Pantoate. (R)-Pantoate + NADP+ <=> 2-Dehydropantoate + NADPH + H+ (R02472, EC 1.1.1.169). Catalysed by 2-dehydropantoate 2-reductase: C1O28_07980.
4) New starting compound: L-Aspartate => beta-Alanine. Reaction R00489. No gene is listed for this step.
5) (R)-Pantoate + beta-Alanine => Pantothenate. ATP + (R)-Pantoate + beta-Alanine <=> AMP + Diphosphate + Pantothenate (R02473, EC 6.3.2.1). Catalysed by pantoate--beta-alanine ligase: C1O28_11395.

F420 biosynthesis, archaea (module M00378, partly present)
1) 5-Amino-6-(1-D-ribitylamino)uracil => 5-Amino-5-(4-hydroxybenzyl)-6-(D-ribitylimino)-5,6-dihydrouracil. Reaction R12161. No gene is listed for this step.
2) 5-Amino-5-(4-hydroxybenzyl)-6-(D-ribitylimino)-5,6-dihydrouracil => 7,8-Didemethyl-8-hydroxy-5-deazariboflavin. Reaction R12162. No gene is listed for this step.
3) New starting compound: (2S)-2-Phospholactate => (2S)-Lactyl-2-diphospho-5'-guanosine. (2S)-2-Phospholactate + GTP <=> (2S)-Lactyl-2-diphospho-5'-guanosine + Diphosphate (R09397, EC 2.7.7.68). Catalysed by 2-phospho-L-lactate/phosphoenolpyruvate guanylyltransferase: cofC (C1O28_07695).
4) (2S)-Lactyl-2-diphospho-5'-guanosine + 7,8-Didemethyl-8-hydroxy-5-deazariboflavin => Coenzyme F420-0. 7,8-Didemethyl-8-hydroxy-5-deazariboflavin + (2S)-Lactyl-2-diphospho-5'-guanosine <=> Coenzyme F420-0 + GMP (R09398, EC 2.7.8.28). Catalysed by LPPG:FO 2-phospho-L-lactate transferase: C1O28_07045.
5) Coenzyme F420-0 => Coenzyme F420-1. Coenzyme F420-0 + GTP + L-Glutamate <=> Coenzyme F420-1 + GDP + Orthophosphate (R09399, EC 6.3.2.31). Catalysed by coenzyme F420-0:L-glutamate ligase / coenzyme F420-1:gamma-L-glutamate ligase: cofE (C1O28_07700).
6) Coenzyme F420-1 => Coenzyme F420. Coenzyme F420-1 + GTP + L-Glutamate <=> Coenzyme F420 + GDP + Orthophosphate (R09400, EC 6.3.2.34). Catalysed by coenzyme F420-0:L-glutamate ligase / coenzyme F420-1:gamma-L-glutamate ligase: cofE.

Molybdenum cofactor biosynthesis, GTP => molybdenum cofactor (module M00880, partly present)
1) GTP => (8S)-3',8-Cyclo-7,8-dihydroguanosine 5'-triphosphate. GTP + S-Adenosyl-L-methionine + Reduced acceptor <=> (8S)-3',8-Cyclo-7,8-dihydroguanosine 5'-triphosphate + 5'-Deoxyadenosine + L-Methionine + Acceptor (R09394, EC 4.1.99.22). Catalysed by GTP 3',8-cyclase: C1O28_06875.
2) (8S)-3',8-Cyclo-7,8-dihydroguanosine 5'-triphosphate => Precursor Z. (8S)-3',8-Cyclo-7,8-dihydroguanosine 5'-triphosphate + H2O <=> Precursor Z + Diphosphate (R11372, EC 4.6.1.17). Catalysed by cyclic pyranopterin monophosphate synthase: moaC (C1O28_06885).
3) Precursor Z => Molybdopterin. Precursor Z + 2 Thiocarboxy-[sulfur-carrier protein] <=> Molybdopterin + 2 Sulfur-carrier protein (R09395, EC 2.8.1.12). Catalysed by molybdopterin synthase catalytic subunit: C1O28_06895.
4) Molybdopterin => Adenylated molybdopterin. Reaction R09726. No gene is listed for this step.
5) Adenylated molybdopterin => Molybdoenzyme molybdenum cofactor. Adenylated molybdopterin + Molybdate <=> Molybdoenzyme molybdenum cofactor + AMP + H2O (R09735, EC 2.10.1.1). Catalysed by molybdopterin molybdotransferase: C1O28_06880.

C1-unit interconversion, prokaryotes (module M00140, partly present)
1) Tetrahydrofolate => 5,10-Methylenetetrahydrofolate. 5,10-Methylenetetrahydrofolate + Glycine + H2O <=> Tetrahydrofolate + L-Serine (R00945, EC 2.1.2.1). Catalysed by glycine hydroxymethyltransferase: C1O28_02335.
2) 5,10-Methylenetetrahydrofolate <=> 5,10-Methenyltetrahydrofolate. 5,10-Methylenetetrahydrofolate + NADP+ <=> 5,10-Methenyltetrahydrofolate + NADPH (R01220, EC 1.5.1.5). Catalysed by methylenetetrahydrofolate dehydrogenase (NADP+) / methenyltetrahydrofolate cyclohydrolase: C1O28_02340.
3) 5,10-Methenyltetrahydrofolate <=> 10-Formyltetrahydrofolate. 5,10-Methenyltetrahydrofolate + H2O <=> 10-Formyltetrahydrofolate + H+ (R01655, EC 3.5.4.9). Catalysed by methylenetetrahydrofolate dehydrogenase (NADP+) / methenyltetrahydrofolate cyclohydrolase: C1O28_02340.
4) 10-Formyltetrahydrofolate => Tetrahydrofolate. Reaction R00943. No gene is listed for this step.

Thiamine biosynthesis, archaea, AIR (+ NAD+) => TMP/TPP (module M00896, partly present)
1) Glycine + NAD+ => ADP-5-ethyl-4-methylthiazole-2-carboxylate. Reaction R12026. No gene is listed for this step.
2) ADP-5-ethyl-4-methylthiazole-2-carboxylate => 2-(2-Carboxy-4-methylthiazol-5-yl)ethyl phosphate. Reaction R10711. No gene is listed for this step.
3) New starting compound: Aminoimidazole ribotide => 4-Amino-2-methyl-5-(phosphooxymethyl)pyrimidine. Reaction R03472. No gene is listed for this step.
4) 4-Amino-2-methyl-5-(phosphooxymethyl)pyrimidine => 4-Amino-5-hydroxymethyl-2-methylpyrimidine diphosphate. ATP + 4-Amino-2-methyl-5-(phosphooxymethyl)pyrimidine <=> ADP + 4-Amino-5-hydroxymethyl-2-methylpyrimidine diphosphate (R04509, EC 2.7.4.7). Catalysed by hydroxymethylpyrimidine/phosphomethylpyrimidine kinase: thiD (C1O28_07885).
5) 4-Amino-5-hydroxymethyl-2-methylpyrimidine diphosphate + 2-(2-Carboxy-4-methylthiazol-5-yl)ethyl phosphate => Thiamin monophosphate. 4-Amino-5-hydroxymethyl-2-methylpyrimidine diphosphate + 2-(2-Carboxy-4-methylthiazol-5-yl)ethyl phosphate <=> Thiamin monophosphate + Diphosphate + CO2 (R10712, EC 2.5.1.3). Catalysed by thiamine-phosphate pyrophosphorylase: thiE (C1O28_07880).
6) Thiamin monophosphate => Thiamin diphosphate. ATP + Thiamin monophosphate <=> ADP + Thiamin diphosphate (R00617, EC 2.7.4.16). Catalysed by thiamine-monophosphate kinase: thiL (C1O28_07735).

Further reactions
- Malonyl-[acp] methyl ester => 3-Ketoglutaryl-[acp] methyl ester. Malonyl-[acp] methyl ester + Malonyl-[acyl-carrier protein] <=> 3-Ketoglutaryl-[acp] methyl ester + CO2 + Acyl-carrier protein (R10115, EC 2.3.1.179). Catalysed by 3-oxoacyl-[acyl-carrier-protein] synthase II: C1O28_07110.
- 3-Ketoglutaryl-[acp] methyl ester => 3-Hydroxyglutaryl-[acp] methyl ester. 3-Ketoglutaryl-[acp] methyl ester + NADPH + H+ <=> 3-Hydroxyglutaryl-[acp] methyl ester + NADP+ (R10116, EC 1.1.1.100). Catalysed by 3-oxoacyl-[acyl-carrier protein] reductase: C1O28_07855.
- Glutaryl-[acp] methyl ester => 3-Ketopimeloyl-[acp] methyl ester. Glutaryl-[acp] methyl ester + Malonyl-[acyl-carrier protein] <=> 3-Ketopimeloyl-[acp] methyl ester + CO2 + Acyl-carrier protein (R10119, EC 2.3.1.179). Catalysed by 3-oxoacyl-[acyl-carrier-protein] synthase II: C1O28_07110.
- 3-Ketopimeloyl-[acp] methyl ester => 3-Hydroxypimeloyl-[acp] methyl ester. 3-Ketopimeloyl-[acp] methyl ester + NADPH + H+ <=> 3-Hydroxypimeloyl-[acp] methyl ester + NADP+ (R10120, EC 1.1.1.100). Catalysed by 3-oxoacyl-[acyl-carrier protein] reductase: C1O28_07855.
- 2-Methoxy-6-all-trans-polyprenyl-1,4-benzoquinol => 5-Methoxy-2-methyl-3-(all-trans-polyprenyl)benzene-1,4-diol. S-Adenosyl-L-methionine + 2-Methoxy-6-all-trans-polyprenyl-1,4-benzoquinol <=> S-Adenosyl-L-homocysteine + 5-Methoxy-2-methyl-3-(all-trans-polyprenyl)benzene-1,4-diol (R09737, EC 2.1.1.201). Catalysed by demethylmenaquinone methyltransferase / 2-methoxy-6-polyprenyl-1,4-benzoquinol methylase: C1O28_10675.
- 3-Hydroxy-L-kynurenine => 3-Hydroxyanthranilate. 3-Hydroxy-L-kynurenine + H2O <=> 3-Hydroxyanthranilate + L-Alanine (R02668, EC 3.7.1.3). Catalysed by kynureninase: C1O28_12105.
- D-Fructose 6-phosphate => D-Mannose 6-phosphate. D-Mannose 6-phosphate <=> D-Fructose 6-phosphate (R00772, EC 5.3.1.8). Catalysed by mannose-6-phosphate isomerase: manA (C1O28_09095).
- 7,8-Dihydroneopterin => 6-(Hydroxymethyl)-7,8-dihydropterin. 7,8-Dihydroneopterin <=> Glycolaldehyde + 6-(Hydroxymethyl)-7,8-dihydropterin (R03504, EC 4.1.2.25). Catalysed by 7,8-dihydroneopterin aldolase/epimerase/oxygenase: folB (C1O28_11430).
- 6-(Hydroxymethyl)-7,8-dihydropterin => Dihydropteroate. 6-(Hydroxymethyl)-7,8-dihydropterin + 4-Aminobenzoate <=> Dihydropteroate + H2O (R03066, EC 2.5.1.15). Catalysed by dihydropteroate synthase: folP (C1O28_05085), folP (C1O28_11435).
- 6-Hydroxymethyl-7,8-dihydropterin diphosphate => Dihydropteroate. 6-Hydroxymethyl-7,8-dihydropterin diphosphate + 4-Aminobenzoate <=> Diphosphate + Dihydropteroate (R03067, EC 2.5.1.15). Catalysed by dihydropteroate synthase: folP.
- Dihydropteroate => Dihydrofolate. ATP + Dihydropteroate + L-Glutamate <=> ADP + Orthophosphate + Dihydrofolate (R02237, EC 6.3.2.12, 6.3.2.17). Catalysed by dihydrofolate synthase / folylpolyglutamate synthase: C1O28_06305.
- D-Glucose 1-phosphate => UDP-glucose. UTP + D-Glucose 1-phosphate <=> Diphosphate + UDP-glucose (R00289, EC 2.7.7.9). Catalysed by UTP--glucose-1-phosphate uridylyltransferase: galU (C1O28_02960).
- UDP-glucose => UDP-glucuronate. UDP-glucose + H2O + 2 NAD+ <=> UDP-glucuronate + 2 NADH + 2 H+ (R00286, EC 1.1.1.22). Catalysed by UDPglucose 6-dehydrogenase: C1O28_09805.
- L-Gulonate => L-Gulono-1,4-lactone. L-Gulono-1,4-lactone + H2O <=> L-Gulonate (R02933, EC 3.1.1.17). Catalysed by gluconolactonase: C1O28_14425.
- 2-Oxo-3-hydroxy-4-phosphobutanoate <=> O-Phospho-4-hydroxy-L-threonine. O-Phospho-4-hydroxy-L-threonine + 2-Oxoglutarate <=> 2-Oxo-3-hydroxy-4-phosphobutanoate + L-Glutamate (R05085, EC 2.6.1.52). Catalysed by phosphoserine aminotransferase: C1O28_02720.
- Pyridoxine phosphate => Pyridoxal phosphate. Pyridoxine phosphate + Oxygen <=> Hydrogen peroxide + Pyridoxal phosphate (R00278, EC 1.4.3.5). Catalysed by pyridoxamine 5'-phosphate oxidase: C1O28_05515.
- D-Ribose 5-phosphate + D-Glyceraldehyde 3-phosphate + L-Glutamine => Pyridoxal phosphate. D-Ribose 5-phosphate + D-Glyceraldehyde 3-phosphate + L-Glutamine <=> Pyridoxal phosphate + L-Glutamate + 3 H2O + Orthophosphate (R10089, EC 4.3.3.6). Catalysed by pyridoxal 5'-phosphate synthase pdxS subunit: C1O28_05125; pyridoxal 5'-phosphate synthase pdxT subunit: C1O28_05130.
- Chorismate => 4-Amino-4-deoxychorismate. Chorismate + L-Glutamine <=> 4-Amino-4-deoxychorismate + L-Glutamate (R01716, EC 2.6.1.85). Catalysed by para-aminobenzoate synthetase component II: C1O28_13430; para-aminobenzoate synthetase component I: C1O28_07425.
- 4-Amino-4-deoxychorismate => 4-Aminobenzoate. 4-Amino-4-deoxychorismate <=> 4-Aminobenzoate + Pyruvate (R05553, EC 4.1.3.38). Catalysed by 4-amino-4-deoxychorismate lyase: C1O28_04725, C1O28_07690.
- Phylloquinone => Phylloquinol. Phylloquinone + NADH + H+ <=> Phylloquinol + NAD+ (R03816, EC 1.6.5.2). Catalysed by NAD(P)H dehydrogenase (quinone): C1O28_10635, C1O28_13060.
- Heme => Heme O. Heme + H2O + trans,trans-Farnesyl diphosphate <=> Heme O + Diphosphate (R07411, EC 2.5.1.141). Catalysed by heme o synthase: C1O28_05630.
- Heme O => Heme A. Heme O + H2O + 2 Acceptor <=> Heme A + 2 Reduced acceptor (R07412, EC 1.17.99.9). Catalysed by heme a synthase: C1O28_05635.
- GTP => 7,8-Dihydroneopterin 3'-triphosphate. GTP + H2O <=> 7,8-Dihydroneopterin 3'-triphosphate + Formate (R00424, EC 3.5.4.16). Catalysed by GTP cyclohydrolase IA: folE (C1O28_11440).
- 4-Methyl-5-(2-phosphooxyethyl)thiazole + 4-Amino-5-hydroxymethyl-2-methylpyrimidine diphosphate => Thiamin monophosphate. 4-Amino-5-hydroxymethyl-2-methylpyrimidine diphosphate + 4-Methyl-5-(2-phosphooxyethyl)thiazole <=> Diphosphate + Thiamin monophosphate (R03223, EC 2.5.1.3). Catalysed by thiamine-phosphate pyrophosphorylase: thiE.
- Menaquinone => Menaquinol. Menaquinone + H+ + NADH <=> Menaquinol + NAD+ (R02964, EC 1.6.5.2). Catalysed by NAD(P)H dehydrogenase (quinone): C1O28_10635, C1O28_13060.
- NAD+ => NADP+. ATP + NAD+ <=> ADP + NADP+ (R00104, EC 2.7.1.23). Catalysed by NAD+ kinase: C1O28_04405.
- Tetrahydrofolate <=> THF-L-glutamate. ATP + Tetrahydrofolate + L-Glutamate <=> ADP + Orthophosphate + THF-L-glutamate (R00942, EC 6.3.2.17). Catalysed by dihydrofolate synthase / folylpolyglutamate synthase: C1O28_06305.
- 4-Amino-5-hydroxymethyl-2-methylpyrimidine => 4-Amino-2-methyl-5-(phosphooxymethyl)pyrimidine. ATP + 4-Amino-5-hydroxymethyl-2-methylpyrimidine <=> ADP + 4-Amino-2-methyl-5-(phosphooxymethyl)pyrimidine (R03471, EC 2.7.1.49). Catalysed by hydroxymethylpyrimidine/phosphomethylpyrimidine kinase: thiD.
- 5-(2-Hydroxyethyl)-4-methylthiazole => 4-Methyl-5-(2-phosphooxyethyl)thiazole. ATP + 5-(2-Hydroxyethyl)-4-methylthiazole <=> ADP + 4-Methyl-5-(2-phosphooxyethyl)thiazole (R04448, EC 2.7.1.50). Catalysed by hydroxyethylthiazole kinase: C1O28_07875.
- Enzyme N6-(dihydrolipoyl)lysine <=> Enzyme N6-(lipoyl)lysine. Enzyme N6-(dihydrolipoyl)lysine + NAD+ <=> Enzyme N6-(lipoyl)lysine + NADH + H+ (R07618, EC 1.8.1.4). Catalysed by dihydrolipoyl dehydrogenase: lpdA (C1O28_06120), lpdA (C1O28_12900).
- L-Methionine => S-Adenosyl-L-methionine. Orthophosphate + Diphosphate + S-Adenosyl-L-methionine <=> ATP + L-Methionine + H2O (R00177, EC 2.5.1.6). Catalysed by S-adenosylmethionine synthetase: C1O28_05360.
- Nicotinamide => Nicotinate. Nicotinamide + H2O <=> Nicotinate + Ammonia (R01268, EC 3.5.1.19). Catalysed by nicotinamidase/pyrazinamidase: C1O28_09700.
- Nicotinate => Nicotinate D-ribonucleotide. Nicotinate D-ribonucleotide + Diphosphate + ADP + Orthophosphate <=> Nicotinate + 5-Phospho-alpha-D-ribose 1-diphosphate + ATP + H2O + H+ (R01724, EC 6.3.4.21). Catalysed by nicotinate phosphoribosyltransferase: C1O28_03600.
- L-Cysteine => [Enzyme]-S-sulfanylcysteine. [Enzyme]-cysteine + L-Cysteine <=> [Enzyme]-S-sulfanylcysteine + L-Alanine (R07460, EC 2.8.1.7). Catalysed by cysteine desulfurase: C1O28_06635, C1O28_08535.
- Octanoic acid => [Lipoyl-carrier protein E2]-N6-octanoyl-L-lysine. ATP + Octanoic acid + Lipoyl-carrier protein E2 <=> [Lipoyl-carrier protein E2]-N6-octanoyl-L-lysine + AMP + Diphosphate (R12429, EC 6.3.1.20). Catalysed by lipoate---protein ligase: C1O28_01195.
- THF-polyglutamate <=> THF-polyglutamate. ATP + THF-polyglutamate(n) + L-Glutamate <=> ADP + Orthophosphate + THF-polyglutamate(n+1) (R04241, EC 6.3.2.17). Catalysed by dihydrofolate synthase / folylpolyglutamate synthase: C1O28_06305.

Other genes on the map
- folK (C1O28_11425): 2-amino-4-hydroxy-6-hydroxymethyldihydropteridine diphosphokinase [K00950; EC 2.7.6.3]

Modules complete in this genome
- Adenine ribonucleotide biosynthesis, IMP => ADP,ATP (M00049)
- Pyrimidine ribonucleotide biosynthesis, UMP => UDP/UTP,CDP/CTP (M00052)
- NAD biosynthesis, aspartate => quinolinate => NAD (M00115)
- Coenzyme A biosynthesis, pantothenate => CoA (M00120)
- Lipoic acid biosynthesis, plants and bacteria, octanoyl-ACP => dihydrolipoyl-E2/H (M00881)
- Pyridoxal phosphate biosynthesis, R5P + glyceraldehyde-3P + glutamine => pyridoxal-P (M00916)
